Fructose and mannose metabolism - Halorubrum sp. 2020YC2
KEGG pathway hazz00051
Organism: Halorubrum sp. 2020YC2 (Prokaryotes > Archaea > Methanobacteriota > Halorubrum)
Derived from the reference map by orthology, which does not show that the pathway is active here.
Class: Metabolism > Carbohydrate metabolism

Reactions:
- D-Mannose 6-phosphate <=> D-Mannose 1-phosphate (R01818, EC 5.4.2.8). Catalysed by phosphomannomutase / phosphoglucomutase: glmM (KI388_11190).
- D-Fructose => D-Fructose 6-phosphate. ATP + D-Fructose <=> ADP + D-Fructose 6-phosphate (R00760, EC 2.7.1.4). Catalysed by fructokinase: KI388_10920.
- D-Fructose 1,6-bisphosphate => D-Fructose 6-phosphate. D-Fructose 1,6-bisphosphate + H2O <=> D-Fructose 6-phosphate + Orthophosphate (R00762, EC 3.1.3.11). Catalysed by fructose-1,6-bisphosphatase I: KI388_12255.
- D-Fructose 1,6-bisphosphate <=> D-Glyceraldehyde 3-phosphate. D-Fructose 1,6-bisphosphate <=> Glycerone phosphate + D-Glyceraldehyde 3-phosphate (R01068, EC 4.1.2.13). Catalysed by fructose-bisphosphate aldolase, class I: KI388_12250; fructose-bisphosphate aldolase / 2-amino-3,7-dideoxy-D-threo-hept-6-ulosonate synthase: KI388_05335.
- D-Glyceraldehyde 3-phosphate <=> Glycerone phosphate (R01015, EC 5.3.1.1). Catalysed by triosephosphate isomerase (TIM): tpiA (KI388_01965).
- D-Fructose 1-phosphate <=> Glycerone phosphate + D-Glyceraldehyde (R02568, EC 4.1.2.13). Catalysed by fructose-bisphosphate aldolase, class I: KI388_12250; fructose-bisphosphate aldolase / 2-amino-3,7-dideoxy-D-threo-hept-6-ulosonate synthase: KI388_05335.
